EcuniculiEC1 (maureencarey/paradigm): Lipid & Cell Wall Metabolism
Organism: an organism or community that the file does not name
3 reactions and 2 genes.
The model file names no subsystems; reactions are grouped by the subsystem or pathway that their identifiers have in BiGG, VMH, KEGG or MetaCyc, so a group may be only a fragment of its pathway.

reaction | equation | compartment | EC | gene rule | PMID
GRTT2 | 3-hydroxy-geranyl diphsophate + Isopentenyl diphosphate -> 3-hydroxy-farnesyl diphosphate + Diphosphate | cytoplasm | - | AEWD_091950-t26_1-p1 | -
FRTT2 | 3-hydroxy-farnesyl diphosphate + Isopentenyl diphosphate -> 3-hydroxy-geranylgeranyl diphosphate + Diphosphate | cytoplasm | - | AEWD_091950-t26_1-p1 | -
AGAIAGT | 2,3-O-phytanyl-sn-glycero-1-phospho-myo-inositol + UDP-N-acetyl-D-glucosamine -> N-Acetyl-D-glucosaminyl archaetidylinositol + H+ + UDP | cytoplasm | - | AEWD_091220-t26_1-p1 | -